A KEGG organism pathway
Organism: Actinoplanes sichuanensis (Prokaryotes > Bacteria > Actinomycetota > Actinoplanes)
Derived from the reference map by orthology, which does not show that the pathway is active here.

Reaction sequence 1 (genes listed for only part of it):
Step 1: Palmitoyl-CoA => trans-Hexadec-2-enoyl-CoA. Palmitoyl-CoA + FAD <=> trans-Hexadec-2-enoyl-CoA + FADH2 (R01279, EC 1.3.3.6, 1.3.8.7, 1.3.8.8). Catalysed by acyl-CoA oxidase: Q0Z83_063190; acyl-CoA dehydrogenase: Q0Z83_012600, Q0Z83_020360, Q0Z83_067600, Q0Z83_095970; long-chain-acyl-CoA dehydrogenase: Q0Z83_013750, Q0Z83_058050, Q0Z83_059010.
Step 2: trans-Hexadec-2-enoyl-CoA <=> (S)-3-Hydroxyhexadecanoyl-CoA. (S)-3-Hydroxyhexadecanoyl-CoA <=> trans-Hexadec-2-enoyl-CoA + H2O (R04738, EC 4.2.1.17). Catalysed by enoyl-CoA hydratase: Q0Z83_098420; 3-hydroxyacyl-CoA dehydrogenase / enoyl-CoA hydratase / 3-hydroxybutyryl-CoA epimerase: Q0Z83_109460.
Step 3: (S)-3-Hydroxyhexadecanoyl-CoA <=> 3-Oxopalmitoyl-CoA. (S)-3-Hydroxyhexadecanoyl-CoA + NAD+ <=> 3-Oxopalmitoyl-CoA + NADH + H+ (R04737, EC 1.1.1.35). Catalysed by 3-hydroxyacyl-CoA dehydrogenase / enoyl-CoA hydratase / 3-hydroxybutyryl-CoA epimerase: Q0Z83_109460.
Step 4: 3-Oxopalmitoyl-CoA <=> Tetradecanoyl-CoA + Acetyl-CoA. Tetradecanoyl-CoA + Acetyl-CoA <=> CoA + 3-Oxopalmitoyl-CoA (R03991, EC 2.3.1.16). Catalysed by acetyl-CoA acyltransferase: Q0Z83_101710.
Step 5: Tetradecanoyl-CoA => trans-Tetradec-2-enoyl-CoA. Tetradecanoyl-CoA + FAD <=> trans-Tetradec-2-enoyl-CoA + FADH2 (R03990, EC 1.3.3.6, 1.3.8.7, 1.3.8.8). Catalysed by acyl-CoA oxidase: Q0Z83_063190; acyl-CoA dehydrogenase: Q0Z83_012600, Q0Z83_020360, Q0Z83_067600, Q0Z83_095970; long-chain-acyl-CoA dehydrogenase: Q0Z83_013750, Q0Z83_058050, Q0Z83_059010.
Step 6: trans-Tetradec-2-enoyl-CoA <=> (S)-3-Hydroxytetradecanoyl-CoA. (S)-3-Hydroxytetradecanoyl-CoA <=> trans-Tetradec-2-enoyl-CoA + H2O (R04740, EC 4.2.1.17). Catalysed by enoyl-CoA hydratase: Q0Z83_098420; 3-hydroxyacyl-CoA dehydrogenase / enoyl-CoA hydratase / 3-hydroxybutyryl-CoA epimerase: Q0Z83_109460.
Step 7: (S)-3-Hydroxytetradecanoyl-CoA <=> 3-Oxotetradecanoyl-CoA. (S)-3-Hydroxytetradecanoyl-CoA + NAD+ <=> 3-Oxotetradecanoyl-CoA + NADH (R04739, EC 1.1.1.35). Catalysed by 3-hydroxyacyl-CoA dehydrogenase / enoyl-CoA hydratase / 3-hydroxybutyryl-CoA epimerase: Q0Z83_109460.
Step 8: 3-Oxotetradecanoyl-CoA <=> Lauroyl-CoA + Acetyl-CoA. Lauroyl-CoA + Acetyl-CoA <=> CoA + 3-Oxotetradecanoyl-CoA (R03858, EC 2.3.1.16). Catalysed by acetyl-CoA acyltransferase: Q0Z83_101710.
Step 9: Lauroyl-CoA => 2-trans-Dodecenoyl-CoA. Lauroyl-CoA + FAD <=> 2-trans-Dodecenoyl-CoA + FADH2 (R03857, EC 1.3.3.6, 1.3.8.7, 1.3.8.8). Catalysed by acyl-CoA oxidase: Q0Z83_063190; acyl-CoA dehydrogenase: Q0Z83_012600, Q0Z83_020360, Q0Z83_067600, Q0Z83_095970; long-chain-acyl-CoA dehydrogenase: Q0Z83_013750, Q0Z83_058050, Q0Z83_059010.
Step 10: 2-trans-Dodecenoyl-CoA <=> (S)-3-Hydroxydodecanoyl-CoA. (S)-3-Hydroxydodecanoyl-CoA <=> 2-trans-Dodecenoyl-CoA + H2O (R04170, EC 4.2.1.17). Catalysed by enoyl-CoA hydratase: Q0Z83_098420; 3-hydroxyacyl-CoA dehydrogenase / enoyl-CoA hydratase / 3-hydroxybutyryl-CoA epimerase: Q0Z83_109460.
Step 11: (S)-3-Hydroxydodecanoyl-CoA <=> 3-Oxododecanoyl-CoA. (S)-3-Hydroxydodecanoyl-CoA + NAD+ <=> 3-Oxododecanoyl-CoA + NADH + H+ (R04741, EC 1.1.1.35). Catalysed by 3-hydroxyacyl-CoA dehydrogenase / enoyl-CoA hydratase / 3-hydroxybutyryl-CoA epimerase: Q0Z83_109460.
Step 12: 3-Oxododecanoyl-CoA <=> Decanoyl-CoA + Acetyl-CoA. Decanoyl-CoA + Acetyl-CoA <=> CoA + 3-Oxododecanoyl-CoA (R04742, EC 2.3.1.16). Catalysed by acetyl-CoA acyltransferase: Q0Z83_101710.
Step 13: Decanoyl-CoA => trans-Dec-2-enoyl-CoA. Decanoyl-CoA + FAD <=> trans-Dec-2-enoyl-CoA + FADH2 (R04754, EC 1.3.3.6, 1.3.8.7, 1.3.8.8). Catalysed by acyl-CoA oxidase: Q0Z83_063190; acyl-CoA dehydrogenase: Q0Z83_012600, Q0Z83_020360, Q0Z83_067600, Q0Z83_095970; long-chain-acyl-CoA dehydrogenase: Q0Z83_013750, Q0Z83_058050, Q0Z83_059010.
Step 14: trans-Dec-2-enoyl-CoA <=> (S)-Hydroxydecanoyl-CoA. (S)-Hydroxydecanoyl-CoA <=> trans-Dec-2-enoyl-CoA + H2O (R04744, EC 4.2.1.17). Catalysed by enoyl-CoA hydratase: Q0Z83_098420; 3-hydroxyacyl-CoA dehydrogenase / enoyl-CoA hydratase / 3-hydroxybutyryl-CoA epimerase: Q0Z83_109460.
Step 15: (S)-Hydroxydecanoyl-CoA <=> 3-Oxodecanoyl-CoA. Reaction R04743. No gene is listed for this step.
Step 16: 3-Oxodecanoyl-CoA <=> Octanoyl-CoA + Acetyl-CoA. Octanoyl-CoA + Acetyl-CoA <=> CoA + 3-Oxodecanoyl-CoA (R03778, EC 2.3.1.16). Catalysed by acetyl-CoA acyltransferase: Q0Z83_101710.
Step 17: Octanoyl-CoA => trans-Oct-2-enoyl-CoA. Octanoyl-CoA + FAD <=> trans-Oct-2-enoyl-CoA + FADH2 (R03777, EC 1.3.3.6, 1.3.8.7, 1.3.8.8). Catalysed by acyl-CoA oxidase: Q0Z83_063190; acyl-CoA dehydrogenase: Q0Z83_012600, Q0Z83_020360, Q0Z83_067600, Q0Z83_095970; long-chain-acyl-CoA dehydrogenase: Q0Z83_013750, Q0Z83_058050, Q0Z83_059010.
Step 18: trans-Oct-2-enoyl-CoA <=> (S)-3-Hydroxyoctanoyl-CoA. (S)-3-Hydroxyoctanoyl-CoA <=> trans-Oct-2-enoyl-CoA + H2O (R04746, EC 4.2.1.17). Catalysed by enoyl-CoA hydratase: Q0Z83_098420; 3-hydroxyacyl-CoA dehydrogenase / enoyl-CoA hydratase / 3-hydroxybutyryl-CoA epimerase: Q0Z83_109460.
Step 19: (S)-3-Hydroxyoctanoyl-CoA <=> 3-Oxooctanoyl-CoA. (S)-3-Hydroxyoctanoyl-CoA + NAD+ <=> 3-Oxooctanoyl-CoA + NADH + H+ (R04745, EC 1.1.1.35). Catalysed by 3-hydroxyacyl-CoA dehydrogenase / enoyl-CoA hydratase / 3-hydroxybutyryl-CoA epimerase: Q0Z83_109460.
Step 20: 3-Oxooctanoyl-CoA <=> Hexanoyl-CoA + Acetyl-CoA. Hexanoyl-CoA + Acetyl-CoA <=> CoA + 3-Oxooctanoyl-CoA (R04747, EC 2.3.1.16). Catalysed by acetyl-CoA acyltransferase: Q0Z83_101710.
Step 21: Hexanoyl-CoA => trans-Hex-2-enoyl-CoA. Hexanoyl-CoA + FAD <=> trans-Hex-2-enoyl-CoA + FADH2 (R04751, EC 1.3.3.6, 1.3.8.7, 1.3.8.8). Catalysed by acyl-CoA oxidase: Q0Z83_063190; acyl-CoA dehydrogenase: Q0Z83_012600, Q0Z83_020360, Q0Z83_067600, Q0Z83_095970; long-chain-acyl-CoA dehydrogenase: Q0Z83_013750, Q0Z83_058050, Q0Z83_059010.
Step 22: trans-Hex-2-enoyl-CoA <=> (S)-Hydroxyhexanoyl-CoA. (S)-Hydroxyhexanoyl-CoA <=> trans-Hex-2-enoyl-CoA + H2O (R04749, EC 4.2.1.17). Catalysed by enoyl-CoA hydratase: Q0Z83_098420; 3-hydroxyacyl-CoA dehydrogenase / enoyl-CoA hydratase / 3-hydroxybutyryl-CoA epimerase: Q0Z83_109460.
Step 23: (S)-Hydroxyhexanoyl-CoA <=> 3-Oxohexanoyl-CoA. (S)-Hydroxyhexanoyl-CoA + NAD+ <=> 3-Oxohexanoyl-CoA + NADH + H+ (R04748, EC 1.1.1.35). Catalysed by 3-hydroxyacyl-CoA dehydrogenase / enoyl-CoA hydratase / 3-hydroxybutyryl-CoA epimerase: Q0Z83_109460.
Step 24: 3-Oxohexanoyl-CoA <=> Butanoyl-CoA + Acetyl-CoA. Acetyl-CoA + Butanoyl-CoA <=> CoA + 3-Oxohexanoyl-CoA (R01177, EC 2.3.1.16, 2.3.1.9). Catalysed by acetyl-CoA C-acetyltransferase: Q0Z83_002660, Q0Z83_034300, Q0Z83_036320, Q0Z83_065060, Q0Z83_065330, Q0Z83_065440, Q0Z83_080190, Q0Z83_098230, Q0Z83_109470; acetyl-CoA acyltransferase: Q0Z83_101710.
Step 25: Butanoyl-CoA <=> Crotonoyl-CoA. Butanoyl-CoA + FAD <=> FADH2 + Crotonoyl-CoA (R01175, EC 1.3.3.6, 1.3.8.7). Catalysed by acyl-CoA oxidase: Q0Z83_063190; acyl-CoA dehydrogenase: Q0Z83_012600, Q0Z83_020360, Q0Z83_067600, Q0Z83_095970.
Step 26: Crotonoyl-CoA <=> (S)-3-Hydroxybutanoyl-CoA. (S)-3-Hydroxybutanoyl-CoA <=> Crotonoyl-CoA + H2O (R03026, EC 4.2.1.17). Catalysed by enoyl-CoA hydratase: Q0Z83_098420; 3-hydroxyacyl-CoA dehydrogenase / enoyl-CoA hydratase / 3-hydroxybutyryl-CoA epimerase: Q0Z83_109460.
Step 27: (S)-3-Hydroxybutanoyl-CoA <=> Acetoacetyl-CoA. (S)-3-Hydroxybutanoyl-CoA + NAD+ <=> Acetoacetyl-CoA + NADH + H+ (R01975, EC 1.1.1.35). Catalysed by 3-hydroxyacyl-CoA dehydrogenase / enoyl-CoA hydratase / 3-hydroxybutyryl-CoA epimerase: Q0Z83_109460.
Step 28: Acetoacetyl-CoA <=> Acetyl-CoA. 2 Acetyl-CoA <=> CoA + Acetoacetyl-CoA (R00238, EC 2.3.1.16, 2.3.1.9). Catalysed by acetyl-CoA C-acetyltransferase: Q0Z83_002660, Q0Z83_034300, Q0Z83_036320, Q0Z83_065060, Q0Z83_065330, Q0Z83_065440, Q0Z83_080190, Q0Z83_098230, Q0Z83_109470; acetyl-CoA acyltransferase: Q0Z83_101710.

Reaction sequence 2 (genes listed for only part of it):
Step 1: Acetyl-CoA => Malonyl-CoA. ATP + Acetyl-CoA + HCO3- <=> ADP + Orthophosphate + Malonyl-CoA (R00742, EC 6.4.1.2). Catalysed by acetyl-CoA carboxylase, biotin carboxylase subunit: Q0Z83_087870; acetyl-CoA/propionyl-CoA/long-chain acyl-CoA carboxylase, biotin carboxylase, biotin carboxyl carrier protein: Q0Z83_095400; acetyl-CoA/propionyl-CoA carboxylase carboxyl transferase subunit: Q0Z83_074610.
Step 2: Malonyl-CoA => Malonyl-[acyl-carrier protein]. Malonyl-CoA + Acyl-carrier protein <=> CoA + Malonyl-[acyl-carrier protein] (R01626, EC 2.3.1.39). Catalysed by [acyl-carrier-protein] S-malonyltransferase: Q0Z83_074570.
Step 3: From the substrate of step 1: Acetyl-CoA => Acetyl-[acyl-carrier protein]. Reaction R01624. No gene is listed for this step.
Step 4: Acetyl-[acyl-carrier protein] + Malonyl-[acyl-carrier protein] => Acetoacetyl-[acp]. Acetyl-[acyl-carrier protein] + Malonyl-[acyl-carrier protein] <=> Acetoacetyl-[acp] + CO2 + Acyl-carrier protein (R04355, EC 2.3.1.179). Catalysed by 3-oxoacyl-[acyl-carrier-protein] synthase II: Q0Z83_074600.
* Alternative to steps 3-4: Acetyl-CoA + Malonyl-[acyl-carrier protein] => Acetoacetyl-[acp]. Acetyl-CoA + Malonyl-[acyl-carrier protein] <=> Acetoacetyl-[acp] + CoA + CO2 (R10707, EC 2.3.1.180). Catalysed by 3-oxoacyl-[acyl-carrier-protein] synthase III: Q0Z83_074580, Q0Z83_079850.

Further reactions:
* Acetoacetyl-[acp] => (3R)-3-Hydroxybutanoyl-[acyl-carrier protein]. (3R)-3-Hydroxybutanoyl-[acyl-carrier protein] + NADP+ <=> Acetoacetyl-[acp] + NADPH + H+ (R04533, EC 1.1.1.100). Catalysed by 3-oxoacyl-[acyl-carrier protein] reductase: Q0Z83_002650, scbB (Q0Z83_015210), Q0Z83_034380, Q0Z83_035800, fabG_2 (Q0Z83_059020), Q0Z83_065470, Q0Z83_070540, Q0Z83_083930, Q0Z83_094360, fabG_3 (Q0Z83_097480), Q0Z83_102270.
* Butyryl-[acp] + Malonyl-[acyl-carrier protein] => 3-Oxohexanoyl-[acp]. Butyryl-[acp] + Malonyl-[acyl-carrier protein] <=> 3-Oxohexanoyl-[acp] + CO2 + Acyl-carrier protein (R04952, EC 2.3.1.179). Catalysed by 3-oxoacyl-[acyl-carrier-protein] synthase II: Q0Z83_074600.
* 3-Oxohexanoyl-[acp] => (3R)-3-Hydroxyhexanoyl-[acyl-carrier protein]. (3R)-3-Hydroxyhexanoyl-[acyl-carrier protein] + NADP+ <=> 3-Oxohexanoyl-[acp] + NADPH + H+ (R04953, EC 1.1.1.100). Catalysed by 3-oxoacyl-[acyl-carrier protein] reductase: Q0Z83_002650, scbB, Q0Z83_034380, Q0Z83_035800, fabG_2, Q0Z83_065470, Q0Z83_070540, Q0Z83_083930, Q0Z83_094360, fabG_3, Q0Z83_102270.
* Hexanoyl-[acp] + Malonyl-[acyl-carrier protein] => 3-Oxooctanoyl-[acp]. Hexanoyl-[acp] + Malonyl-[acyl-carrier protein] <=> 3-Oxooctanoyl-[acp] + CO2 + Acyl-carrier protein (R04957, EC 2.3.1.179). Catalysed by 3-oxoacyl-[acyl-carrier-protein] synthase II: Q0Z83_074600.
* 3-Oxooctanoyl-[acp] => (3R)-3-Hydroxyoctanoyl-[acyl-carrier protein]. (3R)-3-Hydroxyoctanoyl-[acyl-carrier protein] + NADP+ <=> 3-Oxooctanoyl-[acp] + NADPH + H+ (R04536, EC 1.1.1.100). Catalysed by 3-oxoacyl-[acyl-carrier protein] reductase: Q0Z83_002650, scbB, Q0Z83_034380, Q0Z83_035800, fabG_2, Q0Z83_065470, Q0Z83_070540, Q0Z83_083930, Q0Z83_094360, fabG_3, Q0Z83_102270.
* Octanoyl-[acp] + Malonyl-[acyl-carrier protein] => 3-Oxodecanoyl-[acp]. Octanoyl-[acp] + Malonyl-[acyl-carrier protein] <=> 3-Oxodecanoyl-[acp] + CO2 + Acyl-carrier protein (R04960, EC 2.3.1.179). Catalysed by 3-oxoacyl-[acyl-carrier-protein] synthase II: Q0Z83_074600.
* 3-Oxodecanoyl-[acp] => (3R)-3-Hydroxydecanoyl-[acyl-carrier protein]. (3R)-3-Hydroxydecanoyl-[acyl-carrier protein] + NADP+ <=> 3-Oxodecanoyl-[acp] + NADPH (R04534, EC 1.1.1.100). Catalysed by 3-oxoacyl-[acyl-carrier protein] reductase: Q0Z83_002650, scbB, Q0Z83_034380, Q0Z83_035800, fabG_2, Q0Z83_065470, Q0Z83_070540, Q0Z83_083930, Q0Z83_094360, fabG_3, Q0Z83_102270.
* Decanoyl-[acp] + Malonyl-[acyl-carrier protein] => 3-Oxododecanoyl-[acp]. Decanoyl-[acp] + Malonyl-[acyl-carrier protein] <=> 3-Oxododecanoyl-[acp] + CO2 + Acyl-carrier protein (R04963, EC 2.3.1.179). Catalysed by 3-oxoacyl-[acyl-carrier-protein] synthase II: Q0Z83_074600.
* 3-Oxododecanoyl-[acp] => (3R)-3-Hydroxydodecanoyl-[acyl-carrier protein]. (3R)-3-Hydroxydodecanoyl-[acyl-carrier protein] + NADP+ <=> 3-Oxododecanoyl-[acp] + NADPH + H+ (R04964, EC 1.1.1.100). Catalysed by 3-oxoacyl-[acyl-carrier protein] reductase: Q0Z83_002650, scbB, Q0Z83_034380, Q0Z83_035800, fabG_2, Q0Z83_065470, Q0Z83_070540, Q0Z83_083930, Q0Z83_094360, fabG_3, Q0Z83_102270.
* Dodecanoyl-[acyl-carrier protein] + Malonyl-[acyl-carrier protein] => 3-Oxotetradecanoyl-[acp]. Dodecanoyl-[acyl-carrier protein] + Malonyl-[acyl-carrier protein] <=> 3-Oxotetradecanoyl-[acp] + CO2 + Acyl-carrier protein (R04726, EC 2.3.1.179). Catalysed by 3-oxoacyl-[acyl-carrier-protein] synthase II: Q0Z83_074600.
* 3-Oxotetradecanoyl-[acp] => (3R)-3-Hydroxytetradecanoyl-[acyl-carrier protein]. (3R)-3-Hydroxytetradecanoyl-[acyl-carrier protein] + NADP+ <=> 3-Oxotetradecanoyl-[acp] + NADPH + H+ (R04566, EC 1.1.1.100). Catalysed by 3-oxoacyl-[acyl-carrier protein] reductase: Q0Z83_002650, scbB, Q0Z83_034380, Q0Z83_035800, fabG_2, Q0Z83_065470, Q0Z83_070540, Q0Z83_083930, Q0Z83_094360, fabG_3, Q0Z83_102270.
* Tetradecanoyl-[acp] + Malonyl-[acyl-carrier protein] => 3-Oxohexadecanoyl-[acp]. Tetradecanoyl-[acp] + Malonyl-[acyl-carrier protein] <=> 3-Oxohexadecanoyl-[acp] + CO2 + Acyl-carrier protein (R04968, EC 2.3.1.179). Catalysed by 3-oxoacyl-[acyl-carrier-protein] synthase II: Q0Z83_074600.
* 3-Oxohexadecanoyl-[acp] => (3R)-3-Hydroxypalmitoyl-[acyl-carrier protein]. (3R)-3-Hydroxypalmitoyl-[acyl-carrier protein] + NADP+ <=> 3-Oxohexadecanoyl-[acp] + NADPH + H+ (R04543, EC 1.1.1.100). Catalysed by 3-oxoacyl-[acyl-carrier protein] reductase: Q0Z83_002650, scbB, Q0Z83_034380, Q0Z83_035800, fabG_2, Q0Z83_065470, Q0Z83_070540, Q0Z83_083930, Q0Z83_094360, fabG_3, Q0Z83_102270.
* (6Z,9Z,12Z,15Z,18Z,21Z)-Tetracosahexaenoyl-CoA => (2E,6Z,9Z,12Z,15Z,18Z,21Z)-Tetracosaheptaenoyl-CoA. (6Z,9Z,12Z,15Z,18Z,21Z)-Tetracosahexaenoyl-CoA + Oxygen <=> (2E,6Z,9Z,12Z,15Z,18Z,21Z)-Tetracosaheptaenoyl-CoA + Hydrogen peroxide (R07934, EC 1.3.3.6). Catalysed by acyl-CoA oxidase: Q0Z83_063190.
* (6Z,9Z,12Z,15Z,18Z)-Tetracosapentaenoyl-CoA => (2E,6Z,9Z,12Z,15Z,18Z)-Tetracosahexaenoyl-CoA. (6Z,9Z,12Z,15Z,18Z)-Tetracosapentaenoyl-CoA + Oxygen <=> (2E,6Z,9Z,12Z,15Z,18Z)-Tetracosahexaenoyl-CoA + Hydrogen peroxide (R07950, EC 1.3.3.6). Catalysed by acyl-CoA oxidase: Q0Z83_063190.
* Hexadecanoic acid => Palmitoyl-CoA. ATP + Hexadecanoic acid + CoA <=> AMP + Palmitoyl-CoA + Diphosphate (R01280, EC 6.2.1.3). Catalysed by long-chain-fatty-acid---CoA ligase: Q0Z83_005840, Q0Z83_005930, Q0Z83_065300, Q0Z83_071720, Q0Z83_094010, Q0Z83_095910.
* Hexadecanoyl-[acp] => 3-Oxostearoyl-[acp]. Hexadecanoyl-[acp] + Malonyl-[acyl-carrier protein] <=> 3-Oxostearoyl-[acp] + Acyl-carrier protein + CO2 (R07762, EC 2.3.1.179). Catalysed by 3-oxoacyl-[acyl-carrier-protein] synthase II: Q0Z83_074600.
* 3-Oxostearoyl-[acp] => (3R)-3-Hydroxyoctadecanoyl-[acyl-carrier protein]. 3-Oxostearoyl-[acp] + NADPH + H+ <=> (3R)-3-Hydroxyoctadecanoyl-[acyl-carrier protein] + NADP+ (R07763, EC 1.1.1.100). Catalysed by 3-oxoacyl-[acyl-carrier protein] reductase: Q0Z83_002650, scbB, Q0Z83_034380, Q0Z83_035800, fabG_2, Q0Z83_065470, Q0Z83_070540, Q0Z83_083930, Q0Z83_094360, fabG_3, Q0Z83_102270.
* Links Octadecanoyl-[acyl-carrier protein] and Oleoyl-[acyl-carrier protein]. Octadecanoyl-[acyl-carrier protein] + 2 Reduced ferredoxin + Oxygen + 2 H+ <=> Oleoyl-[acyl-carrier protein] + 2 Oxidized ferredoxin + 2 H2O (R03370, EC 1.14.19.2). Catalysed by acyl-[acyl-carrier protein] desaturase: Q0Z83_107210.
* Links Stearoyl-CoA and Oleoyl-CoA. Stearoyl-CoA + NADPH + H+ + Oxygen <=> Oleoyl-CoA + NADP+ + 2 H2O (R12048, EC 1.14.19.-). Catalysed by NADPH-dependent stearoyl-CoA 9-desaturase: Q0Z83_003890; stearoyl-CoA 9-desaturase NADPH oxidoreductase: Q0Z83_003900.

Name of this pathway: Fatty acid metabolism - Actinoplanes sichuanensis
KEGG pathway asic01212
Class: Pathway map

Modules complete in this genome:
* beta-Oxidation, acyl-CoA synthesis (M00086)
* Fatty acid biosynthesis, initiation (M00082)
* beta-Oxidation (M00087)
